Exchange and demand reactions in an organism or community that the file does not name (part 4 of 6)
Subsystem of agita_genomic (mishakula-group/Dechloromonas_agitata_GSM), a genome-scale metabolic model of an organism or community that the file does not name. It holds 4842 reactions.

Boundary reactions, fraction_reaction, leaves the system: agitata_TF_cpd15237_agitata_e0_agitata_e upper bound; agitata_TF_ocdca_agitata_e lower bound; agitata_TF_ocdca_agitata_e upper bound; agitata_TF_cpd15269_agitata_e0_agitata_e lower bound; agitata_TF_cpd15269_agitata_e0_agitata_e upper bound; agitata_TF_hxa_agitata_e lower bound; agitata_TF_hxa_agitata_e upper bound; agitata_TF_octa_agitata_e lower bound; agitata_TF_octa_agitata_e upper bound; agitata_TF_hg2_agitata_e lower bound; agitata_TF_hg2_agitata_e upper bound; agitata_TF_maltttr_agitata_e lower bound; agitata_TF_maltttr_agitata_e upper bound; agitata_TF_mg2_agitata_e lower bound; agitata_TF_mg2_agitata_e upper bound; agitata_TF_thm_agitata_e lower bound; agitata_TF_thm_agitata_e upper bound; agitata_TF_cpd04097_agitata_e0_agitata_e lower bound; agitata_TF_cpd04097_agitata_e0_agitata_e upper bound; agitata_TF_4hoxpac_agitata_e lower bound; agitata_TF_4hoxpac_agitata_e upper bound; agitata_TF_arab__D_agitata_e lower bound; agitata_TF_arab__D_agitata_e upper bound; agitata_TF_coa_agitata_e lower bound; agitata_TF_coa_agitata_e upper bound; agitata_TF_tre_agitata_e lower bound; agitata_TF_tre_agitata_e upper bound; agitata_TF_ser__L_agitata_e lower bound; agitata_TF_ser__L_agitata_e upper bound; agitata_TF_cpd11976_agitata_e0_agitata_e lower bound; agitata_TF_cpd11976_agitata_e0_agitata_e upper bound; agitata_TF_ncam_agitata_e lower bound; agitata_TF_ncam_agitata_e upper bound; agitata_TF_bz_agitata_e lower bound; agitata_TF_bz_agitata_e upper bound; agitata_TF_taur_agitata_e lower bound; agitata_TF_taur_agitata_e upper bound; agitata_TF_itacon_agitata_e lower bound; agitata_TF_itacon_agitata_e upper bound; agitata_TF_ficytC_agitata_e lower bound; agitata_TF_ficytC_agitata_e upper bound; agitata_TF_q8h2_agitata_e lower bound; agitata_TF_q8h2_agitata_e upper bound; agitata_TF_focytC_agitata_e lower bound; agitata_TF_focytC_agitata_e upper bound; agitata_TF_q8_agitata_e lower bound; agitata_TF_q8_agitata_e upper bound; agitata_TF_nadp_agitata_e lower bound; agitata_TF_nadp_agitata_e upper bound; agitata_TF_cpd11451_agitata_e0_agitata_e lower bound; agitata_TF_cpd11451_agitata_e0_agitata_e upper bound; agitata_TF_cpd17027_agitata_e0_agitata_e lower bound; agitata_TF_cpd17027_agitata_e0_agitata_e upper bound; agitata_TF_aso4_agitata_e lower bound; agitata_TF_aso4_agitata_e upper bound; agitata_TF_4abut_agitata_e lower bound; agitata_TF_4abut_agitata_e upper bound; agitata_TF_man_agitata_e lower bound; agitata_TF_man_agitata_e upper bound; agitata_TF_mnl_agitata_e lower bound; agitata_TF_mnl_agitata_e upper bound; agitata_TF_stchs_agitata_e lower bound; agitata_TF_stchs_agitata_e upper bound; agitata_TF_dchac_agitata_e lower bound; agitata_TF_dchac_agitata_e upper bound; agitata_TF_cpd90008_agitata_e0_agitata_e lower bound; agitata_TF_cpd90008_agitata_e0_agitata_e upper bound; agitata_TF_cpd90005_agitata_e0_agitata_e lower bound; agitata_TF_cpd90005_agitata_e0_agitata_e upper bound; agitata_TF_cpd90007_agitata_e0_agitata_e lower bound; agitata_TF_cpd90007_agitata_e0_agitata_e upper bound; agitata_TF_cpd90006_agitata_e0_agitata_e lower bound; agitata_TF_cpd90006_agitata_e0_agitata_e upper bound; agitata_TF_co2_agitata_e lower bound; agitata_TF_co2_agitata_e upper bound; agitata_TF_o2_agitata_e lower bound; agitata_TF_o2_agitata_e upper bound; agitata_TF_5mtr_agitata_e lower bound; agitata_TF_5mtr_agitata_e upper bound; agitata_TF_urea_agitata_e lower bound; agitata_TF_urea_agitata_e upper bound; agitata_TF_12ppd__R_agitata_e lower bound; agitata_TF_12ppd__R_agitata_e upper bound; agitata_TF_cpd00453_agitata_e0_agitata_e lower bound; agitata_TF_cpd00453_agitata_e0_agitata_e upper bound; agitata_TF_acald_agitata_e lower bound; agitata_TF_acald_agitata_e upper bound; agitata_TF_cyan_agitata_e lower bound; agitata_TF_cyan_agitata_e upper bound; agitata_TF_dmso_agitata_e lower bound; agitata_TF_dmso_agitata_e upper bound; agitata_TF_dms_agitata_e lower bound; agitata_TF_dms_agitata_e upper bound; agitata_TF_agitata_etoh_agitata_e lower bound; agitata_TF_agitata_etoh_agitata_e upper bound; agitata_TF_fald_agitata_e lower bound; agitata_TF_fald_agitata_e upper bound; agitata_TF_glyald_agitata_e lower bound; agitata_TF_glyald_agitata_e upper bound; agitata_TF_h2s_agitata_e lower bound; agitata_TF_h2s_agitata_e upper bound; agitata_TF_h2_agitata_e lower bound; agitata_TF_h2_agitata_e upper bound; agitata_TF_indole_agitata_e lower bound; agitata_TF_indole_agitata_e upper bound; agitata_TF_n2o_agitata_e lower bound; agitata_TF_n2o_agitata_e upper bound; agitata_TF_ppal_agitata_e lower bound; agitata_TF_ppal_agitata_e upper bound; agitata_TF_tmao_agitata_e lower bound; agitata_TF_tmao_agitata_e upper bound; agitata_TF_ch4s_agitata_e lower bound; agitata_TF_ch4s_agitata_e upper bound; agitata_TF_ch4_agitata_e lower bound; agitata_TF_ch4_agitata_e upper bound; agitata_TF_co_agitata_e lower bound; agitata_TF_co_agitata_e upper bound; agitata_TF_meoh_agitata_e lower bound; agitata_TF_meoh_agitata_e upper bound; agitata_TF_n2_agitata_e lower bound; agitata_TF_n2_agitata_e upper bound; agitata_TF_cpd11632_agitata_e0_agitata_e lower bound; agitata_TF_cpd11632_agitata_e0_agitata_e upper bound; agitata_TF_1btol_agitata_e lower bound; agitata_TF_1btol_agitata_e upper bound; agitata_TF_acetone_agitata_e lower bound; agitata_TF_acetone_agitata_e upper bound; agitata_TF_13ppd_agitata_e lower bound; agitata_TF_13ppd_agitata_e upper bound; agitata_rxn05683_c0 lower bound; agitata_rxn05683_c0 upper bound; agitata_bio1 upper bound; agitata_DM_agitata_cpd01042_agitata_c0_agitata_c upper bound; agitata_TF_but_agitata_e lower bound; agitata_TF_but_agitata_e upper bound; agitata_bio_cpd11416_c0 upper bound; agitata_RBFSb_agitata_c upper bound; agitata_BPNT_agitata_c upper bound; agitata_ADSHm_agitata_c lower bound; agitata_ADSHm_agitata_c upper bound; agitata_rxn00224_agitata_c0_agitata_c lower bound; agitata_rxn00224_agitata_c0_agitata_c upper bound; agitata_rxn00317_agitata_c0_agitata_c lower bound; agitata_rxn00317_agitata_c0_agitata_c upper bound; agitata_ORDCh_agitata_c upper bound; agitata_LDH_D_agitata_c lower bound; agitata_LDH_D_agitata_c upper bound; agitata_APAT2rm_agitata_c lower bound; agitata_APAT2rm_agitata_c upper bound; agitata_rxn00682_agitata_c0_agitata_c lower bound.
Boundary reactions, fraction_reaction, leaves the system: agitata_rxn00682_agitata_c0_agitata_c upper bound; agitata_P5CRx_agitata_c lower bound; agitata_rxn01265_agitata_c0_agitata_c lower bound; agitata_AATA_agitata_c lower bound; agitata_AATA_agitata_c upper bound; agitata_DPR_agitata_c lower bound; agitata_DPR_agitata_c upper bound; agitata_SHCHF_agitata_c lower bound; agitata_rxn02466_agitata_c0_agitata_c lower bound; agitata_rxn02466_agitata_c0_agitata_c upper bound; agitata_HACNHm_agitata_c lower bound; agitata_HACNHm_agitata_c upper bound; agitata_rxn03108_agitata_c0_agitata_c lower bound; agitata_rxn03108_agitata_c0_agitata_c upper bound; agitata_RZ5PP_agitata_c upper bound; agitata_SGSAD_agitata_c lower bound; agitata_SGSAD_agitata_c upper bound; agitata_rxn03440_agitata_c0_agitata_c lower bound; agitata_rxn03440_agitata_c0_agitata_c upper bound; agitata_ADOCBIK_agitata_c upper bound; agitata_ADOCBLS_agitata_c lower bound; agitata_ADOCBLS_agitata_c upper bound; agitata_AUS_agitata_c upper bound; agitata_PYDXS_agitata_c upper bound; agitata_rxn05211_c0 lower bound; agitata_rxn05211_c0 upper bound; agitata_rxn05275_agitata_c0_agitata_c upper bound; agitata_rxn05276_agitata_c0_agitata_c upper bound; agitata_rxn05618_c0 lower bound; agitata_rxn05618_c0 upper bound; agitata_CYS_agitata_c lower bound; agitata_CYS_agitata_c upper bound; agitata_rxn06023_agitata_c0_agitata_c lower bound; agitata_rxn06023_agitata_c0_agitata_c upper bound; agitata_rxn06848_agitata_c0_agitata_c lower bound; agitata_rxn06865_agitata_c0_agitata_c lower bound; agitata_rxn08084_agitata_c0_agitata_c lower bound; agitata_rxn08084_agitata_c0_agitata_c upper bound; agitata_rxn08307_agitata_c0_agitata_c upper bound; agitata_rxn08311_agitata_c0_agitata_c upper bound; agitata_rxn08583_agitata_c0_agitata_c lower bound; agitata_rxn08583_agitata_c0_agitata_c upper bound; agitata_rxn08618_agitata_c0_agitata_c upper bound; agitata_rxn08619_agitata_c0_agitata_c lower bound; agitata_rxn08619_agitata_c0_agitata_c upper bound; agitata_rxn08620_agitata_c0_agitata_c lower bound; agitata_rxn08620_agitata_c0_agitata_c upper bound; agitata_rxn08708_agitata_c0_agitata_c upper bound; agitata_rxn08709_agitata_c0_agitata_c upper bound; agitata_rxn08710_agitata_c0_agitata_c upper bound; agitata_HEPT2_agitata_c lower bound; agitata_HEPT2_agitata_c upper bound; agitata_rxn08712_agitata_c0_agitata_c lower bound; agitata_rxn08712_agitata_c0_agitata_c upper bound; agitata_rxn08713_agitata_c0_agitata_c lower bound; agitata_rxn08713_agitata_c0_agitata_c upper bound; agitata_rxn08797_agitata_c0_agitata_c lower bound; agitata_rxn08797_agitata_c0_agitata_c upper bound; agitata_rxn08927_agitata_c0_agitata_c lower bound; agitata_rxn08927_agitata_c0_agitata_c upper bound; agitata_rxn08928_agitata_c0_agitata_c lower bound; agitata_rxn08928_agitata_c0_agitata_c upper bound; agitata_rxn08954_agitata_c0_agitata_c upper bound; agitata_rxn09102_agitata_c0_agitata_c upper bound; agitata_rxn09106_agitata_c0_agitata_c upper bound; agitata_rxn09109_agitata_c0_agitata_c upper bound; agitata_rxn09110_agitata_c0_agitata_c upper bound; agitata_rxn09113_agitata_c0_agitata_c upper bound; agitata_rxn09210_agitata_c0_agitata_c upper bound; agitata_rxn09225_agitata_c0_agitata_c upper bound; agitata_rxn09428_agitata_c0_agitata_c lower bound; agitata_rxn09428_agitata_c0_agitata_c upper bound; agitata_rxn10199_agitata_c0_agitata_c lower bound; agitata_rxn10199_agitata_c0_agitata_c upper bound; agitata_rxn10204_agitata_c0_agitata_c upper bound; agitata_rxn10205_agitata_c0_agitata_c upper bound; agitata_rxn10206_agitata_c0_agitata_c upper bound; agitata_rxn10212_agitata_c0_agitata_c upper bound; agitata_rxn10213_agitata_c0_agitata_c upper bound; agitata_rxn10214_agitata_c0_agitata_c upper bound; agitata_rxn10215_agitata_c0_agitata_c upper bound; agitata_rxn10220_agitata_c0_agitata_c lower bound; agitata_rxn10220_agitata_c0_agitata_c upper bound; agitata_rxn10221_agitata_c0_agitata_c lower bound; agitata_rxn10221_agitata_c0_agitata_c upper bound; agitata_rxn10226_agitata_c0_agitata_c upper bound; agitata_rxn10227_agitata_c0_agitata_c upper bound; agitata_rxn10259_agitata_c0_agitata_c lower bound; agitata_rxn10259_agitata_c0_agitata_c upper bound; agitata_rxn10260_agitata_c0_agitata_c lower bound; agitata_rxn10260_agitata_c0_agitata_c upper bound; agitata_rxn10265_agitata_c0_agitata_c upper bound; agitata_rxn10266_agitata_c0_agitata_c upper bound; agitata_rxn10336_agitata_c0_agitata_c lower bound; agitata_rxn10336_agitata_c0_agitata_c upper bound; agitata_rxn10337_agitata_c0_agitata_c lower bound; agitata_rxn10337_agitata_c0_agitata_c upper bound; agitata_rxn10338_agitata_c0_agitata_c lower bound; agitata_rxn10338_agitata_c0_agitata_c upper bound; agitata_rxn12549_c0 lower bound; agitata_rxn12549_c0 upper bound; agitata_rxn13395_agitata_c0_agitata_c lower bound; agitata_rxn13395_agitata_c0_agitata_c upper bound; agitata_rxn14372_agitata_c0_agitata_c lower bound; agitata_rxn14372_agitata_c0_agitata_c upper bound; agitata_rxn15947_agitata_c0_agitata_c lower bound; agitata_rxn15947_agitata_c0_agitata_c upper bound; agitata_rxn15949_agitata_c0_agitata_c upper bound; agitata_rxn16142_agitata_c0_agitata_c lower bound; agitata_rxn16142_agitata_c0_agitata_c upper bound; agitata_rxn16143_agitata_c0_agitata_c lower bound; agitata_rxn16143_agitata_c0_agitata_c upper bound; agitata_rxn16823_agitata_c0_agitata_c upper bound; agitata_rxn90017_agitata_c0_agitata_c upper bound; agitata_rxn90071_agitata_c0_agitata_c lower bound; agitata_rxn90071_agitata_c0_agitata_c upper bound; agitata_TF_cit_agitata_e lower bound; agitata_TF_cit_agitata_e upper bound; agitata_TF_4hbz_agitata_e lower bound; agitata_TF_4hbz_agitata_e upper bound; agitata_TF_for_agitata_e lower bound; agitata_TF_for_agitata_e upper bound; agitata_TF_asn__L_agitata_e lower bound; agitata_TF_asn__L_agitata_e upper bound; agitata_TF_gly_agitata_e lower bound; agitata_TF_gly_agitata_e upper bound; agitata_TF_pro__L_agitata_e lower bound; agitata_TF_pro__L_agitata_e upper bound; agitata_TF_rib__D_agitata_e lower bound; agitata_TF_rib__D_agitata_e upper bound; agitata_TF_amet_agitata_e lower bound; agitata_TF_amet_agitata_e upper bound; agitata_TF_oxa_agitata_e lower bound; agitata_TF_oxa_agitata_e upper bound; agitata_ALATA_D_agitata_c lower bound; agitata_ALATA_D_agitata_c upper bound; agitata_ABTA_agitata_c lower bound; agitata_ABTA_agitata_c upper bound; agitata_rxn01416_agitata_c0_agitata_c upper bound; agitata_rxn02230_agitata_c0_agitata_c lower bound; agitata_rxn02230_agitata_c0_agitata_c upper bound; agitata_TYRt2m lower bound; agitata_TYRt2m upper bound; agitata_rxn06044_agitata_c0_agitata_c upper bound; agitata_rxn06045_agitata_c0_agitata_c lower bound; agitata_rxn06045_agitata_c0_agitata_c upper bound; agitata_rxn08811_agitata_c0_agitata_c upper bound; agitata_rxn08848_agitata_c0_agitata_c upper bound; agitata_rxn01805_agitata_c0_agitata_c lower bound; agitata_rxn01805_agitata_c0_agitata_c upper bound.
Boundary reactions, fraction_reaction, leaves the system: agitata_rxn03924_agitata_c0_agitata_c lower bound; agitata_rxn03924_agitata_c0_agitata_c upper bound; agitata_GDR_agitata_c lower bound; agitata_GDR_agitata_c upper bound; agitata_rxn05559_c0 upper bound; agitata_rxn08850_agitata_c0_agitata_c upper bound; agitata_ASNt2m lower bound; agitata_ASNt2m upper bound; agitata_GPDDA4_agitata_c upper bound; agitata_GLYt2m lower bound; agitata_GLYt2m upper bound; agitata_PROabc upper bound; agitata_rxn07476_agitata_c0_agitata_c lower bound; agitata_rxn07476_agitata_c0_agitata_c upper bound; agitata_rxn08318_c0 lower bound; agitata_rxn08318_c0 upper bound; agitata_RIBabc upper bound; agitata_rxn90019_c0 upper bound; agitata_rxn00326_agitata_c0_agitata_c lower bound; agitata_rxn00326_agitata_c0_agitata_c upper bound; agitata_rxn27362_c0 lower bound; agitata_rxn27362_c0 upper bound; agitata_VALt4 lower bound; agitata_VALt4 upper bound; agitata_rxn08810_agitata_c0_agitata_c upper bound; agitata_THRt2m lower bound; agitata_THRt2m upper bound; agitata_rxn06335_agitata_c0_agitata_c lower bound; agitata_rxn06335_agitata_c0_agitata_c upper bound; agitata_rxn06586_agitata_c0_agitata_c lower bound; agitata_rxn06586_agitata_c0_agitata_c upper bound; agitata_SERt2m lower bound; agitata_SERt2m upper bound; agitata_AIRC3_agitata_c lower bound; agitata_AIRC3_agitata_c upper bound; agitata_rxn05644_c0 upper bound; agitata_rxn09696_c0 lower bound; agitata_rxn09696_c0 upper bound; agitata_PCR_AB upper bound; agitata_CLD_agitata_p upper bound; agitata_TF_clo4_agitata_e lower bound; agitata_TF_clo4_agitata_e upper bound; agitata_ClO4tex upper bound; agitata_HYD2pp upper bound; agitata_CYTMQOR3pp upper bound; agitata_FDH5pp_1 upper bound; agitata_NO3R2pp upper bound; agitata_NTRIR2x_agitata_c upper bound; agitata_FORtppi upper bound; agitata_Htex lower bound; agitata_Htex upper bound; agitata_PItex lower bound; agitata_PItex upper bound; agitata_PCR_AB2 upper bound; agitata_TF_clo3_agitata_e lower bound; agitata_TF_clo3_agitata_e upper bound; agitata_ClO3tex lower bound; agitata_ClO3tex upper bound; agitata_O2tpp lower bound; agitata_O2tpp upper bound; agitata_O2tex lower bound; agitata_O2tex upper bound; agitata_TF_clo2_agitata_e lower bound; agitata_TF_clo2_agitata_e upper bound; agitata_CLO2tex lower bound; agitata_CLO2tex upper bound; agitata_TF_lac__L_agitata_e lower bound; agitata_TF_lac__L_agitata_e upper bound; agitata_LACtex lower bound; agitata_LACtex upper bound; agitata_LACtpp lower bound; agitata_LACtpp upper bound; agitata_TF_tyr__L_agitata_e lower bound; agitata_TF_tyr__L_agitata_e upper bound; agitata_TF_fol_agitata_e lower bound; agitata_TF_fol_agitata_e upper bound; agitata_to_community_biomass upper bound; album_rxn02201_album_c upper bound; album_rxn00351_album_c upper bound; album_rxn00836_album_c upper bound; album_rxn00390_album_c lower bound; album_rxn00390_album_c upper bound; album_rxn08180_album_c upper bound; album_rxn00062_album_c lower bound; album_rxn00062_album_c upper bound; album_rxn00423_album_c upper bound; album_rxn00364_album_c upper bound; album_rxn03408_album_c lower bound; album_rxn03408_album_c upper bound; album_rxn05250_album_c upper bound; album_rxn00646_album_c upper bound; album_rxn05440_album_c upper bound; album_rxn01673_album_c upper bound; album_rxn05625_album_c lower bound; album_rxn05625_album_c upper bound; album_rxn02360_album_c lower bound; album_rxn02360_album_c upper bound; album_rxn02342_album_c lower bound; album_rxn02342_album_c upper bound; album_rxn10311_album_c lower bound; album_rxn10311_album_c upper bound; album_rxn00973_album_c lower bound; album_rxn00973_album_c upper bound; album_rxn02000_album_c lower bound; album_rxn02000_album_c upper bound; album_rxn03239_album_c lower bound; album_rxn03239_album_c upper bound; album_rxn03120_album_c lower bound; album_rxn03120_album_c upper bound; album_rxn11962_album_c lower bound; album_rxn11962_album_c upper bound; album_rxn05063_album_c upper bound; album_rxn05457_album_c lower bound; album_rxn05457_album_c upper bound; album_rxn04271_album_c lower bound; album_rxn04271_album_c upper bound; album_rxn13783_album_c upper bound; album_rxn10118_album_c upper bound; album_rxn05392_album_c upper bound; album_rxn12008_album_c upper bound; album_rxn04070_album_c upper bound; album_rxn00199_album_c upper bound; album_rxn10231_album_c upper bound; album_rxn10270_album_c upper bound; album_rxn12637_album_c lower bound; album_rxn12637_album_c upper bound; album_rxn03046_album_c upper bound; album_rxn09240_album_c upper bound; album_rxn01219_album_c upper bound; album_rxn00519_album_c lower bound; album_rxn00519_album_c upper bound; album_rxn00258_album_c lower bound; album_rxn00258_album_c upper bound; album_rxn00800_album_c lower bound; album_rxn00800_album_c upper bound; album_rxn09177_album_c upper bound; album_rxn00211_album_c lower bound; album_rxn00211_album_c upper bound; album_rxn00179_album_c upper bound; album_rxn02945_album_c upper bound; album_rxn01210_album_c upper bound; album_rxn00730_album_c lower bound; album_rxn00730_album_c upper bound; album_rxn00192_album_c upper bound; album_rxn01218_album_c upper bound; album_rxn05367_album_c upper bound; album_rxn08807_album_c lower bound; album_rxn08807_album_c upper bound; album_rxn10344_album_c upper bound; album_rxn01547_album_c lower bound.
Boundary reactions, fraction_reaction, leaves the system: album_rxn01547_album_c upper bound; album_rxn02320_album_c lower bound; album_rxn02320_album_c upper bound; album_rxn03384_album_c lower bound; album_rxn03384_album_c upper bound; album_rxn06488_album_c lower bound; album_rxn06488_album_c upper bound; album_rxn02504_album_c lower bound; album_rxn02504_album_c upper bound; album_rxn04996_album_c upper bound; album_rxn00262_album_c upper bound; album_rxn05404_album_c upper bound; album_rxn02796_album_c lower bound; album_rxn02796_album_c upper bound; album_rxn10262_album_c lower bound; album_rxn10262_album_c upper bound; album_rxn10126_album_c upper bound; album_rxn10209_album_c upper bound; album_rxn08084_album_c upper bound; album_rxn10225_album_c lower bound; album_rxn10225_album_c upper bound; album_rxn03463_album_c lower bound; album_rxn03463_album_c upper bound; album_rxn01486_album_c upper bound; album_rxn00898_album_c upper bound; album_rxn05444_album_c upper bound; album_rxn10205_album_c upper bound; album_rxn05040_album_c upper bound; album_rxn05400_album_c upper bound; album_rxn01636_album_c lower bound; album_rxn01636_album_c upper bound; album_rxn02090_album_c lower bound; album_rxn02090_album_c upper bound; album_rxn08556_album_c upper bound; album_rxn02988_album_c upper bound; album_rxn04792_album_c lower bound; album_rxn04792_album_c upper bound; album_rxn00165_album_c upper bound; album_rxn10228_album_c upper bound; album_rxn01117_album_c lower bound; album_rxn01117_album_c upper bound; album_rxn05542_album_c upper bound; album_rxn00539_album_c upper bound; album_rxn11726_album_c lower bound; album_rxn11726_album_c upper bound; album_rxn00678_album_c lower bound; album_rxn00678_album_c upper bound; album_rxn00001_album_c upper bound; album_rxn01331_album_c upper bound; album_rxn05545_album_c upper bound; album_rxn11268_album_c upper bound; album_rxn00710_album_c upper bound; album_rxn02305_album_c lower bound; album_rxn02305_album_c upper bound; album_rxn00470_album_c upper bound; album_rxn08817_album_c lower bound; album_rxn08817_album_c upper bound; album_rxn00910_album_c lower bound; album_rxn00910_album_c upper bound; album_rxn11944_album_c upper bound; album_rxn08296_album_c upper bound; album_rxn05541_album_c upper bound; album_rxn00717_album_c upper bound; album_rxn08710_album_c lower bound; album_rxn08710_album_c upper bound; album_rxn10254_album_c upper bound; album_rxn05459_album_c lower bound; album_rxn05459_album_c upper bound; album_rxn05453_album_c lower bound; album_rxn05453_album_c upper bound; album_rxn01682_album_c lower bound; album_rxn01682_album_c upper bound; album_rxn08796_album_c lower bound; album_rxn08796_album_c upper bound; album_R00294_album_c upper bound; album_rxn03181_album_c upper bound; album_rxn02331_album_c upper bound; album_rxn06493_album_c lower bound; album_rxn06493_album_c upper bound; album_rxn10214_album_c upper bound; album_rxn12846_album_c lower bound; album_rxn12846_album_c upper bound; album_rxn00337_album_c upper bound; album_rxn08308_album_c lower bound; album_rxn08308_album_c upper bound; album_rxn00152_album_c upper bound; album_rxn08823_album_c lower bound; album_rxn08823_album_c upper bound; album_rxn05031_album_c upper bound; album_rxn05434_album_c upper bound; album_rxn00140_album_c lower bound; album_rxn00140_album_c upper bound; album_rxn05346_album_c upper bound; album_rxn07680_album_c lower bound; album_rxn07680_album_c upper bound; album_rxn03248_album_c lower bound; album_rxn03248_album_c upper bound; album_rxn08127_album_c lower bound; album_rxn08127_album_c upper bound; album_rxn05516_album_c upper bound; album_rxn05142_album_c lower bound; album_rxn05142_album_c upper bound; album_rxn05733_album_c upper bound; album_rxn09206_album_c upper bound; album_rxn01134_album_c lower bound; album_rxn01134_album_c upper bound; album_rxn02376_album_c lower bound; album_rxn02376_album_c upper bound; album_rxn10147_album_c upper bound; album_rxn09209_album_c upper bound; album_rxn12512_album_c upper bound; album_rxn08669_album_c upper bound; album_rxn00902_album_c upper bound; album_rxn06672_album_c upper bound; album_rxn02961_album_c lower bound; album_rxn02961_album_c upper bound; album_rxn03872_album_c lower bound; album_rxn03872_album_c upper bound; album_rxn00649_album_c upper bound; album_rxn01739_album_c upper bound; album_rxn02400_album_c upper bound; album_rxn01268_album_c upper bound; album_rxn00361_album_c upper bound; album_rxn01974_album_c lower bound; album_rxn01974_album_c upper bound; album_rxn00242_album_c upper bound; album_rxn12641_album_c lower bound; album_rxn12641_album_c upper bound; album_rxn00568_album_c upper bound; album_rxn08971_album_c upper bound; album_rxn05104_album_c upper bound; album_rxn01635_album_c upper bound; album_rxn03015_album_c lower bound; album_rxn03015_album_c upper bound; album_rxn08471_album_c upper bound; album_rxn03057_album_c lower bound; album_rxn03057_album_c upper bound; album_rxn03887_album_c upper bound; album_rxn00060_album_c upper bound; album_rxn00225_album_c lower bound; album_rxn00225_album_c upper bound; album_rxn05350_album_c upper bound; album_rxn02046_album_c upper bound; album_rxn09198_album_c lower bound; album_rxn09198_album_c upper bound; album_rxn08838_album_c lower bound; album_rxn08838_album_c upper bound; album_rxn05064_album_c lower bound; album_rxn05064_album_c upper bound; album_rxn00148_album_c upper bound.
Boundary reactions, fraction_reaction, leaves the system: album_rxn01102_album_c upper bound; album_rxn05358_album_c lower bound; album_rxn05358_album_c upper bound; album_rxn00100_album_c upper bound; album_rxn00789_album_c upper bound; album_rxn02374_album_c upper bound; album_rxn03436_album_c lower bound; album_rxn03436_album_c upper bound; album_rxn05437_album_c upper bound; album_rxn08976_album_c upper bound; album_rxn00781_album_c lower bound; album_rxn00781_album_c upper bound; album_rxn05319_album_c upper bound; album_rxn00881_album_c upper bound; album_rxn05408_album_c lower bound; album_rxn05408_album_c upper bound; album_rxn00292_album_c upper bound; album_rxn08336_album_c upper bound; album_rxn05293_album_c upper bound; album_rxn05401_album_c lower bound; album_rxn05401_album_c upper bound; album_rxn02264_album_c lower bound; album_rxn02264_album_c upper bound; album_rxn03185_album_c lower bound; album_rxn03185_album_c upper bound; album_rxn09202_album_c lower bound; album_rxn09202_album_c upper bound; album_rxn07177_album_c lower bound; album_rxn07177_album_c upper bound; album_rxn01451_album_c lower bound; album_rxn01451_album_c upper bound; album_rxn02687_album_c lower bound; album_rxn02687_album_c upper bound; album_rxn03903_album_c lower bound; album_rxn03903_album_c upper bound; album_rxn00097_album_c lower bound; album_rxn00097_album_c upper bound; album_rxn02212_album_c upper bound; album_rxn00695_album_c upper bound; album_rxn07670_album_c lower bound; album_rxn07670_album_c upper bound; album_rxn05116_album_c upper bound; album_rxn05324_album_c upper bound; album_rxn10481_album_c upper bound; album_rxn03535_album_c upper bound; album_rxn00655_album_c lower bound; album_rxn00655_album_c upper bound; album_rxn00692_album_c lower bound; album_rxn00692_album_c upper bound; album_rxn00802_album_c lower bound; album_rxn00802_album_c upper bound; album_rxn02160_album_c upper bound; album_rxn08802_album_c lower bound; album_rxn08802_album_c upper bound; album_rxn10230_album_c upper bound; album_rxn05413_album_c upper bound; album_rxn00913_album_c upper bound; album_rxn01997_album_c upper bound; album_rxn08809_album_c lower bound; album_rxn08809_album_c upper bound; album_rxn06194_album_c lower bound; album_rxn06194_album_c upper bound; album_rxn03958_album_c lower bound; album_rxn03958_album_c upper bound; album_rxn00259_album_c lower bound; album_rxn00259_album_c upper bound; album_rxn00345_album_c lower bound; album_rxn00345_album_c upper bound; album_rxn00178_album_c lower bound; album_rxn00178_album_c upper bound; album_rxn01362_album_c upper bound; album_rxn03174_album_c upper bound; album_rxn10125_album_c lower bound; album_rxn10125_album_c upper bound; album_rxn05161_album_c upper bound; album_rxn00549_album_c upper bound; album_rxn03951_album_c lower bound; album_rxn03951_album_c upper bound; album_rxn02938_album_c upper bound; album_rxn07875_album_c lower bound; album_rxn07875_album_c upper bound; album_rxn01022_album_c lower bound; album_rxn01022_album_c upper bound; album_rxn05418_album_c lower bound; album_rxn05418_album_c upper bound; album_rxn00506_album_c upper bound; album_rxn11723_album_c lower bound; album_rxn11723_album_c upper bound; album_rxn10060_album_c lower bound; album_rxn10060_album_c upper bound; album_rxn02933_album_c lower bound; album_rxn02933_album_c upper bound; album_rxn00727_album_c upper bound; album_rxn10307_album_c lower bound; album_rxn10307_album_c upper bound; album_rxn12638_album_c upper bound; album_rxn02268_album_c lower bound; album_rxn02268_album_c upper bound; album_rxn05127_album_c upper bound; album_rxn09105_album_c upper bound; album_rxn00305_album_c upper bound; album_rxn01445_album_c upper bound; album_rxn05248_album_c upper bound; album_rxn00612_album_c lower bound; album_rxn00612_album_c upper bound; album_rxn05539_album_c upper bound; album_rxn08841_album_c lower bound; album_rxn08841_album_c upper bound; album_rxn05461_album_c lower bound; album_rxn05461_album_c upper bound; album_rxn07312_album_c lower bound; album_rxn07312_album_c upper bound; album_rxn02159_album_c lower bound; album_rxn02159_album_c upper bound; album_rxn08083_album_c upper bound; album_rxn10222_album_c lower bound; album_rxn10222_album_c upper bound; album_rxn00269_album_c upper bound; album_rxn10263_album_c lower bound; album_rxn10263_album_c upper bound; album_rxn02791_album_c lower bound; album_rxn02791_album_c upper bound; album_rxn05466_album_c lower bound; album_rxn05466_album_c upper bound; album_rxn08814_album_c lower bound; album_rxn08814_album_c upper bound; album_rxn00917_album_c upper bound; album_rxn08845_album_c lower bound; album_rxn08845_album_c upper bound; album_rxn00300_album_c upper bound; album_rxn02380_album_c lower bound; album_rxn02380_album_c upper bound; album_rxn02026_album_c lower bound; album_rxn02026_album_c upper bound; album_rxn08792_album_c upper bound; album_rxn05417_album_c upper bound; album_rxn08799_album_c lower bound; album_rxn08799_album_c upper bound; album_rxn05585_album_c upper bound; album_rxn01157_album_c lower bound; album_rxn01157_album_c upper bound; album_rxn05957_album_c upper bound; album_rxn05938_album_c lower bound; album_rxn05938_album_c upper bound; album_rxn03419_album_c lower bound; album_rxn03419_album_c upper bound; album_rxn08551_album_c upper bound; album_rxn10256_album_c upper bound; album_rxn00758_album_c upper bound; album_rxn02975_album_c lower bound.
Boundary reactions, fraction_reaction, leaves the system: album_rxn02975_album_c upper bound; album_rxn05555_album_c upper bound; album_rxn10314_album_c lower bound; album_rxn10314_album_c upper bound; album_rxn09111_album_c lower bound; album_rxn09111_album_c upper bound; album_rxn06078_album_c upper bound; album_rxn00471_album_c upper bound; album_rxn03848_album_c lower bound; album_rxn03848_album_c upper bound; album_rxn05348_album_c upper bound; album_rxn05435_album_c upper bound; album_rxn00798_album_c lower bound; album_rxn00798_album_c upper bound; album_rxn11946_album_c lower bound; album_rxn11946_album_c upper bound; album_rxn05458_album_c lower bound; album_rxn05458_album_c upper bound; album_rxn10213_album_c upper bound; album_rxn05229_album_c upper bound; album_rxn08300_album_c upper bound; album_rxn02404_album_c upper bound; album_rxn08297_album_c upper bound; album_rxn00012_album_c lower bound; album_rxn00012_album_c upper bound; album_rxn10067_album_c upper bound; album_rxn01280_album_c lower bound; album_rxn01280_album_c upper bound; album_rxn07721_album_c lower bound; album_rxn07721_album_c upper bound; album_rxn05450_album_c upper bound; album_rxn12847_album_c lower bound; album_rxn12847_album_c upper bound; album_rxn05410_album_c lower bound; album_rxn05410_album_c upper bound; album_rxn05443_album_c upper bound; album_rxn09320_album_c upper bound; album_rxn09114_album_c lower bound; album_rxn09114_album_c upper bound; album_rxn05535_album_c upper bound; album_rxn09188_album_c lower bound; album_rxn09188_album_c upper bound; album_rxn03974_album_c upper bound; album_rxn08822_album_c lower bound; album_rxn08822_album_c upper bound; album_rxn10208_album_c upper bound; album_rxn05345_album_c upper bound; album_rxn04068_album_c lower bound; album_rxn04068_album_c upper bound; album_rxn05422_album_c lower bound; album_rxn05422_album_c upper bound; album_rxn03891_album_c upper bound; album_rxn01465_album_c lower bound; album_rxn01465_album_c upper bound; album_rxn03052_album_c lower bound; album_rxn03052_album_c upper bound; album_rxn10204_album_c upper bound; album_rxn09997_album_c lower bound; album_rxn09997_album_c upper bound; album_rxn05145_album_c upper bound; album_rxn01872_album_c lower bound; album_rxn01872_album_c upper bound; album_rxn01301_album_c lower bound; album_rxn01301_album_c upper bound; album_rxn01643_album_c upper bound; album_rxn04457_album_c upper bound; album_rxn00248_album_c lower bound; album_rxn00248_album_c upper bound; album_rxn00295_album_c lower bound; album_rxn00295_album_c upper bound; album_rxn00499_album_c lower bound; album_rxn00499_album_c upper bound; album_rxn08844_album_c lower bound; album_rxn08844_album_c upper bound; album_rxn05385_album_c lower bound; album_rxn05385_album_c upper bound; album_rxn00707_album_c lower bound; album_rxn00707_album_c upper bound; album_rxn06937_album_c upper bound; album_rxn01637_album_c lower bound; album_rxn01637_album_c upper bound; album_rxn03095_album_c lower bound; album_rxn03095_album_c upper bound; album_rxn00708_album_c upper bound; album_rxn03762_album_c lower bound; album_rxn03762_album_c upper bound; album_rxn01269_album_c upper bound; album_rxn00392_album_c lower bound; album_rxn00392_album_c upper bound; album_rxn00747_album_c lower bound; album_rxn00747_album_c upper bound; album_rxn01334_album_c lower bound; album_rxn01334_album_c upper bound; album_rxn10113_album_c upper bound; album_rxn03406_album_c upper bound; album_rxn00029_album_c upper bound; album_rxn06673_album_c upper bound; album_rxn07734_album_c lower bound; album_rxn07734_album_c upper bound; album_rxn12646_album_c lower bound; album_rxn12646_album_c upper bound; album_rxn06777_album_c lower bound; album_rxn06777_album_c upper bound; album_rxn05256_album_c upper bound; album_rxn05448_album_c upper bound; album_rxn05446_album_c upper bound; album_rxn02175_album_c lower bound; album_rxn02175_album_c upper bound; album_rxn03014_album_c lower bound; album_rxn03014_album_c upper bound; album_rxn02835_album_c lower bound; album_rxn02835_album_c upper bound; album_rxn03884_album_c lower bound; album_rxn03884_album_c upper bound; album_rxn01675_album_c lower bound; album_rxn01675_album_c upper bound; album_rxn08839_album_c lower bound; album_rxn08839_album_c upper bound; album_rxn03289_album_c lower bound; album_rxn03289_album_c upper bound; album_rxn03536_album_c upper bound; album_rxn01575_album_c lower bound; album_rxn01575_album_c upper bound; album_rxn05150_album_c upper bound; album_rxn02009_album_c upper bound; album_rxn05359_album_c upper bound; album_rxn06098_album_c lower bound; album_rxn06098_album_c upper bound; album_rxn00555_album_c lower bound; album_rxn00555_album_c upper bound; album_rxn03282_album_c lower bound; album_rxn03282_album_c upper bound; album_rxn03435_album_c lower bound; album_rxn03435_album_c upper bound; album_rxn03080_album_c lower bound; album_rxn03080_album_c upper bound; album_rxn10237_album_c lower bound; album_rxn10237_album_c upper bound; album_rxn01044_album_c lower bound; album_rxn01044_album_c upper bound; album_rxn12644_album_c lower bound; album_rxn12644_album_c upper bound; album_rxn00147_album_c upper bound; album_rxn00849_album_c lower bound; album_rxn00849_album_c upper bound; album_rxn08843_album_c lower bound; album_rxn08843_album_c upper bound; album_rxn04723_album_c lower bound; album_rxn04723_album_c upper bound; album_rxn00213_album_c lower bound.